The Consensus Genome-Scale Metabolic Model of Yeast (hongzhonglu/digital_cell_course): Transport [c, g]
Organism: Saccharomyces cerevisiae S288C
12 reactions and 1 gene.

1. GDP transport (r_1801)
   GDP [Golgi] <=> GDP [cytoplasm]

2. H+ diffusion (r_1826)
   H+ [cytoplasm] <=> H+ [Golgi]

3. water diffusion (r_2095)
   H2O [cytoplasm] <=> H2O [Golgi]

4. ceramide transport (r_4051)
   ceramide backbone [Golgi] => ceramide backbone [cytoplasm]
   Note: pseudo-reaction part of the SLIMEr formalism (PR #112); units in mg/gDWh

5. inositol phosphomannosylinositol phosphoceramide transport (r_4052)
   inositol phosphomannosylinositol phosphoceramide backbone [Golgi] => inositol phosphomannosylinositol phosphoceramide backbone [cytoplasm]
   Note: pseudo-reaction part of the SLIMEr formalism (PR #112); units in mg/gDWh

6. inositol-P-ceramide transport (r_4053)
   inositol-P-ceramide backbone [Golgi] => inositol-P-ceramide backbone [cytoplasm]
   Note: pseudo-reaction part of the SLIMEr formalism (PR #112); units in mg/gDWh

7. mannosylinositol phosphorylceramide transport (r_4054)
   mannosylinositol phosphorylceramide backbone [Golgi] => mannosylinositol phosphorylceramide backbone [cytoplasm]
   Note: pseudo-reaction part of the SLIMEr formalism (PR #112); units in mg/gDWh

8. Calcium-transporting ATPase 2 (EC 3.6.3.8) (Golgi Ca(2+)-ATPase) (r_4238)
   H2O [Golgi] + Ca(2+) [cytoplasm] + ATP [Golgi] => H+ [Golgi] + phosphate [Golgi] + Ca(2+) [Golgi] + ADP [Golgi]
   Genes: PMR1
   Note: added after new annotation (PR #142)

9. phosphate transport (r_4607)
   phosphate [cytoplasm] <=> phosphate [Golgi]
   Note: added after Gapfilling (PR #185); rhea:32823; unknown transporter

10. UDP transport (r_4609)
   UDP [cytoplasm] <=> UDP [Golgi]
   Note: added after Gapfilling (PR #185); unknown transporter

11. UMP transport (r_4611)
   UMP [cytoplasm] <=> UMP [Golgi]
   Note: added after Gapfilling (PR #185); rhea:27926; unknown transporter

12. UDP-N-acetyl-alpha-D-glucosamine transport (r_4628)
   UDP-N-acetyl-alpha-D-glucosamine [cytoplasm] <=> UDP-N-acetyl-alpha-D-glucosamine [Golgi]
   Note: added after Gapfilling (PR #185); seed:rxn09342; unknown transporter